glutaryl-CoA degradation in an organism or community that the file does not name
Subsystem of GCA_003086385 (mjrimon/Sulfolobus-panGEM), a genome-scale metabolic model of an organism or community that the file does not name. It holds 22 reactions and 2 genes.
The model file names no subsystems; reactions are grouped by the subsystem or pathway that their identifiers have in BiGG, VMH, KEGG or MetaCyc, so a group may be only a fragment of its pathway.

1. (S)-3-Hydroxybutanoyl-CoA:NAD+ oxidoreductase (rxn01451_c0), EC 1.1.1.35
   NAD + (S)-3-Hydroxybutyryl-CoA ⇌ H+ + NADH + Acetoacetyl-CoA  (cytosol)
   Genes: gp_WP_011278437_1

2. (S)-3-Hydroxybutanoyl-CoA hydro-lyase (rxn02167_c0), EC 4.2.1.55
   (S)-3-Hydroxybutyryl-CoA ⇌ H2O + Crotonyl-CoA  (cytosol)
   Genes: gp_WP_011278446_1

3. (3R)-3-Hydroxybutanoyl-CoA hydro-lyase (rxn02168_c0), EC 4.2.1.55
   (R)-3-Hydroxybutanoyl-CoA ⇌ H2O + Crotonyl-CoA  (cytosol)
   Genes: gp_WP_011278446_1

4. rxn03874 (rxn03874_c0), EC 4.2.1.55
   H+ + H2O + Crotonyl-CoA ⇌ 3-Hydroxybutanoyl-CoA  (cytosol)
   Genes: gp_WP_011278446_1

5. (S)-3-Hydroxyhexadecanoyl-CoA:NAD+ oxidoreductase (rxn03239_c0), EC 1.1.1.35
   NAD + (S)-3-Hydroxyhexadecanoyl-CoA ⇌ H+ + NADH + 3-Oxopalmitoyl-CoA  (cytosol)
   Genes: gp_WP_011278437_1

6. (S)-3-Hydroxydodecanoyl-CoA:NAD+ oxidoreductase (rxn03242_c0), EC 1.1.1.35
   NAD + (S)-3-Hydroxydodecanoyl-CoA ⇌ H+ + NADH + 3-Oxododecanoyl-CoA  (cytosol)
   Genes: gp_WP_011278437_1

7. (S)-Hydroxydecanoyl-CoA:NAD+ oxidoreductase (rxn03244_c0), EC 1.1.1.35
   NAD + (S)-Hydroxydecanoyl-CoA ⇌ H+ + NADH + 3-Oxodecanoyl-CoA  (cytosol)
   Genes: gp_WP_011278437_1

8. (S)-Hydroxyoctanoyl-CoA:NAD+ oxidoreductase (rxn03246_c0), EC 1.1.1.35
   NAD + (S)-Hydroxyoctanoyl-CoA ⇌ H+ + NADH + 3-Oxooctanoyl-CoA  (cytosol)
   Genes: gp_WP_011278437_1

9. (S)-Hydroxyhexanoyl-CoA:NAD+ oxidoreductase (rxn03249_c0), EC 1.1.1.35
   NAD + (S)-Hydroxyhexanoyl-CoA ⇌ H+ + NADH + 3-Oxohexanoyl-CoA  (cytosol)
   Genes: gp_WP_011278437_1

10. 3alpha,7alpha,24-trihydroxy-5beta-cholestanoyl-CoA:NAD+ oxidoreductase (rxn03287_c0), EC 1.1.1.35
   NAD + 3alpha,7alpha,24-Trihydroxy-5beta-cholestanoyl-CoA ⇌ H+ + NADH + 3alpha,7alpha-Dihydroxy-5beta-24-oxocholestanoyl-CoA  (cytosol)
   Genes: gp_WP_011278437_1

11. 3alpha,7alpha,12alpha,24-tetrahydroxy-5beta-cholestanoyl-CoA:NAD+ oxidoreductase (rxn03289_c0), EC 1.1.1.35
   NAD + 3alpha,7alpha,12alpha,24-Tetrahydroxy-5beta-cholestanoyl-CoA ⇌ H+ + NADH + 3alpha,7alpha,12alpha-Trihydroxy-5beta-24-oxocholestanoyl-CoA  (cytosol)
   Genes: gp_WP_011278437_1

12. 3alpha,7alpha,12alpha,24-tetrahydroxy-5beta-cholestanoyl-CoA:NAD+ oxidoreductase (rxn15495_c0), EC 1.1.1.35
   NAD + (24R,25R)-3alpha,7alpha,12alpha,24-Tetrahydroxy-5beta-cholestan-26- oyl-CoA ⇌ H+ + NADH + 3alpha,7alpha,12alpha-Trihydroxy-5beta-24-oxocholestanoyl-CoA  (cytosol)
   Genes: gp_WP_011278437_1

13. (3S)-3-Hydroxyacyl-CoA:NAD+ oxidoreductase (rxn03860_c0), EC 1.1.1.35
   NAD + (Hydroxymethylphenyl)succinyl-CoA ⇌ H+ + NADH + Benzoylsuccinyl-CoA  (cytosol)
   Genes: gp_WP_011278437_1

14. (S)-3-hydroxyacyl-CoA:NAD+ oxidoreductase (rxn04750_c0), EC 1.1.1.35
   H+ + NADH + 3-Oxoadipyl-CoA → NAD + (3S)-3-Hydroxyadipyl-CoA  (cytosol)
   Genes: gp_WP_011278437_1

15. (3S)-3-Hydroxyacyl-CoA:NAD+ oxidoreductase (rxn06037_c0), EC 1.1.1.35
   NAD + (S)-3-Hydroxyacyl-CoA ⇌ H+ + NADH + 3-Oxoacyl-CoA  (cytosol)
   Genes: gp_WP_011278437_1

16. (S)-3-Hydroxytetradecanoyl-CoA:NAD+ oxidoreductase (rxn06777_c0), EC 1.1.1.35
   H+ + NADH + 3-Oxotetradecanoyl-CoA → NAD + (S)-3-Hydroxytetradecanoyl-CoA  (cytosol)
   Genes: gp_WP_011278437_1

17. rxn07680 (rxn07680_c0), EC 1.1.1.35
   NAD + 3-Hydroxy-OPC8-CoA ⇌ H+ + NADH + 3-Oxo-OPC8-CoA  (cytosol)
   Genes: gp_WP_011278437_1

18. rxn07684 (rxn07684_c0), EC 1.1.1.35
   NAD + 3-Hydroxy-OPC6-CoA ⇌ H+ + NADH + 3-Oxo-OPC6-CoA  (cytosol)
   Genes: gp_WP_011278437_1

19. rxn07688 (rxn07688_c0), EC 1.1.1.35
   NAD + 3-Hydroxy-OPC4-CoA ⇌ H+ + NADH + 3-Oxo-OPC4-CoA  (cytosol)
   Genes: gp_WP_011278437_1

20. 3-hydroxy-5-methylhex-4-enoyl-CoA:NAD+ oxidoreductase (rxn07883_c0), EC 1.1.1.35
   NAD + 3-Hydroxy-5-methylhex-4-enoyl-CoA ⇌ H+ + NADH + 5-Methyl-3-oxo-4-hexenoyl-CoA  (cytosol)
   Genes: gp_WP_011278437_1

21. 3-hydroxyacyl-CoA dehydrogenase (3-oxooctadecanoyl-CoA) (rxn08700_c0), EC 1.1.1.35
   NAD + (S)-3-Hydroxyoctadecanoyl-CoA → H+ + NADH + 3-Oxostearoyl-CoA  (cytosol)
   Genes: gp_WP_011278437_1

22. 3-Hydroxy-2-methylpropanoate:NAD+ oxidoreductase (rxn15510_c0), EC 1.1.1.35
   NAD + (2R)-3-hydroxy-2-methylpropanoate ⇌ H+ + NADH + (2S)-2-methyl-3-oxopropanoate  (cytosol)
   Genes: gp_WP_011278437_1